GCF_000203855.3_ASM20385v3_genomic (zimmmermann-kogadeeva-group/GEMsembler): L-glutamate degradation IX (via 4-aminobutanoate)
Organism: an organism or community that the file does not name
3 reactions and 3 genes.

reaction | equation | compartment | EC | gene rule | PMID
rxn00194_c0: L-glutamate 1-carboxy-lyase (4-aminobutanoate-forming) | H+ + L-Glutamate → CO2 + GABA | cytosol | 4.1.1.15 | NC_004567.2_3035474_3036874 | -
rxn00346_c0: L-aspartate 1-carboxy-lyase (beta-alanine-forming) | H+ + L-Aspartate → CO2 + beta-Alanine | cytosol | 4.1.1.15 | NC_004567.2_3035474_3036874 or NC_004567.2_551916_552305 | -
rxn01231_c0: 3-Sulfo-L-alanine carboxy-lyase (taurine-forming) | H+ + L-Cysteate → CO2 + Taurine | cytosol | 4.1.1.15 | NC_004567.2_3035474_3036874 or NC_004567.2_1466710_1467759 | -

Genes: NC_004567.2_3035474_3036874, NC_004567.2_551916_552305, NC_004567.2_1466710_1467759